De Novo Triacylglycerol Biosynthesis TG(19:0/21:0/12:0) (SMP0026143, PW027018)

Organism: Homo sapiens
Category: Metabolic

Summary
A triglyceride (TG, triacylglycerol, TAG, or triacylglyceride) is an ester derived from glycerol and three fatty acids. Triglycerides are the main constituents of body fat in humans and other animals, as well as vegetable fat. They are also present in the blood to enable the bidirectional transference of adipose fat and blood glucose from the liver, and are a major component of human skin oils. (Wikipedia) De novo biosynthesis of triglycerides is also known as the phosphatidic acid pathway, and it is mainly associated with the liver and adipose tissue. All membrane-localized enzymes are coloured dark green in the image. First, dihydroxyacetone phosphate (or glycerone phosphate) from glycolysis is used by the cytosolic enzyme glycerol-3-phosphate dehydrogenase [NAD(+)] to synthesize sn-glycerol 3-phosphate. Second, the mitochondrial outer membrane enzyme glycerol-3-phosphate acyltransferase esterifies an acyl-group to the sn-1 position of sn-glycerol 3-phosphate to form 1-acyl-sn-glycerol 3-phosphate (lysophosphatidic acid or LPA). The next three steps are localized to the endoplasmic reticulum membrane. The enzyme 1-acyl-sn-glycerol-3-phosphate acyltransferase converts LPA into phosphatidic acid (1,2-diacyl-sn-glycerol 3-phosphate) by esterifying an acyl-group to the sn-2 position of the glycerol backbone. Next, magnesium-dependent phosphatidate phosphatase catalyzes the conversion of phosphatidic acid into diacylglycerol. Last, the enzyme diacylglycerol O-acyltransferase synthesizes triacylglycerol from diacylglycerol and a fatty acyl-CoA.

Steps
1. NADH + Dihydroxyacetone phosphate + Hydrogen Ion => NAD + Glycerol 3-phosphate; catalyst: Glycerol-3-phosphate dehydrogenase [NAD(+)], cytoplasmic (GPD1)
2. Nonadecanoyl-CoA + Glycerol 3-phosphate => Coenzyme A + LPA(19:0/0:0); catalyst: Glycerol-3-phosphate acyltransferase 1, mitochondrial (GPAM)
3. Heneicosanoyl-CoA + LPA(19:0/0:0) => Coenzyme A + PA(19:0/21:0); catalyst: 1-acyl-sn-glycerol-3-phosphate acyltransferase alpha (AGPAT1)
4. Water + PA(19:0/21:0) => DG(19:0/21:0/0:0) + Phosphate; catalyst: Phosphatidate phosphatase LPIN1 (LPIN1)
5. DG(19:0/21:0/0:0) + Lauroyl-CoA => Coenzyme A + TG(19:0/21:0/12:0); catalyst: Diacylglycerol O-acyltransferase 1 (DGAT1)

Linked pathways
Glycolysis via Dihydroxyacetone phosphate

Proteins
Glycerol-3-phosphate acyltransferase 1, mitochondrial (GPAM, Q9HCL2); Glycerol-3-phosphate dehydrogenase [NAD(+)], cytoplasmic (GPD1, P21695); 1-acyl-sn-glycerol-3-phosphate acyltransferase alpha (AGPAT1, Q99943); Diacylglycerol O-acyltransferase 1 (DGAT1, O75907); Phosphatidate phosphatase LPIN1 (LPIN1, Q14693)

Metabolites
Coenzyme A; DG(19:0/21:0/0:0); Dihydroxyacetone phosphate; Glycerol 3-phosphate; Heneicosanoyl-CoA; Hydrogen Ion; LPA(19:0/0:0); Lauroyl-CoA; NAD; NADH; Nonadecanoyl-CoA; PA(19:0/21:0); Phosphate; TG(19:0/21:0/12:0); Water

References
PMID 18238778, PMID 21873652, PMID 16214399, PMID 8944226, PMID 24549054, PMID 7772607, PMID 14702039, PMID 17974005